No description (dengxiao01/model_contorl): Reactions with no subsystem
Organism: Aquifex aeolicus VF5
118 reactions and 123 genes.

1. mnxr113436, EC 1.1.1.85
   NADH + CO2 + 4-methyl-2-oxopentanoate ⇌ (2R,3S)-3-isopropylmalate + NAD(+)  (generic compartment 1)
   Genes: leuB;aq_244

2. mnxr113536, EC 4.2.1.33
   (2S)-2-isopropylmalate ⇌ (2R,3S)-3-isopropylmalate  (generic compartment 1)
   Genes: leuC;aq_940 or leuD;aq_1398

3. mnxr165397, EC 1.3.1.9
   a (2E)-enoyl-[ACP] + NADH ⇌ a 2,3-saturated acyl-[ACP] + NAD(+)  (generic compartment 1)
   Genes: fabI;aq_1552

4. mnxr165835, EC 2.1.1.74
   5-methyluridine(54) in tRNA + (6S)-5,6,7,8-tetrahydrofolate + NAD(+) ⇌ uridine(54) in tRNA + NADH + (6R)-5,10-methylene-5,6,7,8-tetrahydrofolate  (generic compartment 1)
   Genes: trmFO;gid;gidA2;aq_691

5. mnxr171807, EC 2.1.1.74
   5-methyluridine(54) in tRNA + (6S)-5,6,7,8-tetrahydrofolate + NADP(+) ⇌ uridine(54) in tRNA + (6R)-5,10-methylene-5,6,7,8-tetrahydrofolate + NADPH  (generic compartment 1)
   Genes: trmFO;gid;gidA2;aq_691

6. mnxr165842, EC 2.1.2.10
   (R)-N(6)-dihydrolipoyl-L-lysyl-[protein] + (6R)-5,10-methylene-5,6,7,8-tetrahydrofolate + NH4(+) ⇌ (R)-N(6)-(S(8)-aminomethyldihydrolipoyl)-L-lysyl-[protein] + (6S)-5,6,7,8-tetrahydrofolate  (generic compartment 1)
   Genes: gcvT;aq_1458

7. mnxr166347, EC 2.1.2.9
   N-formyl-L-methionyl-tRNA(fMet) + (6S)-5,6,7,8-tetrahydrofolate ⇌ L-methionyl-tRNA(fMet) + (6S)-10-formyltetrahydrofolate  (generic compartment 1)
   Genes: fmt;aq_2131

8. mnxr168371, EC 2.3.1.286
   N(6)-acetyl-L-lysyl-[protein] + NAD(+) + H2O ⇌ L-lysyl-[protein] + nicotinamide + 2''-O-acetyl-ADP-D-ribose  (generic compartment 1)
   Genes: cobB;aq_2170

9. mnxr170231
   N(6),N(6),N(6)-trimethyl-L-lysyl-[protein] + 3 S-adenosyl-L-homocysteine ⇌ L-lysyl-[protein] + 3 (S)-S-adenosyl-L-methionine  (generic compartment 1)
   Genes: prmA;aq_2102

10. mnxr165815, EC 2.8.1.8
   2 oxidized [2Fe-2S]-[ferredoxin] + [[Fe-S] cluster scaffold protein carrying a second [4Fe-4S](2+) cluster] + N(6)-octanoyl-L-lysyl-[protein] + 2 (S)-S-adenosyl-L-methionine ⇌ 2 reduced [2Fe-2S]-[ferredoxin] + (R)-N(6)-dihydrolipoyl-L-lysyl-[protein] + [[Fe-S] cluster scaffold protein] + 2 5'-deoxyadenosine + 2 hydrogen sulfide + 4 Fe(3+) + 2 L-methionine  (generic compartment 1)
   Genes: lipA;aq_1355

11. mnxr166186, EC 2.8.1.6
   (4R,5S)-dethiobiotin + 2 reduced [2Fe-2S]-[ferredoxin] + [sulfur carrier]-SH + 2 (S)-S-adenosyl-L-methionine ⇌ 2 oxidized [2Fe-2S]-[ferredoxin] + [sulfur carrier]-H + 2 5'-deoxyadenosine + biotin + 2 L-methionine  (generic compartment 1)
   Genes: bioB;aq_975

12. mnxr166356, EC 1.17.7.4
   2 oxidized [2Fe-2S]-[ferredoxin] + isopentenyl diphosphate + H2O ⇌ 2 reduced [2Fe-2S]-[ferredoxin] + (2E)-4-hydroxy-3-methylbut-2-enyl diphosphate  (generic compartment 1)
   Genes: ispH;lytB;aq_1739

13. mnxr166373, EC 1.17.7.4
   2 oxidized [2Fe-2S]-[ferredoxin] + dimethylallyl diphosphate + H2O ⇌ 2 reduced [2Fe-2S]-[ferredoxin] + (2E)-4-hydroxy-3-methylbut-2-enyl diphosphate  (generic compartment 1)
   Genes: ispH;lytB;aq_1739

14. mnxr168241, EC 2.1.1.192
   2 oxidized [2Fe-2S]-[ferredoxin] + 2-methyladenosine(2503) in 23S rRNA + S-adenosyl-L-homocysteine + 5'-deoxyadenosine + L-methionine ⇌ 2 reduced [2Fe-2S]-[ferredoxin] + adenosine(2503) in 23S rRNA + 2 (S)-S-adenosyl-L-methionine  (generic compartment 1)
   Genes: rlmN;aq_416

15. mnxr168323, EC 2.1.1.192
   2 oxidized [2Fe-2S]-[ferredoxin] + 2-methyladenosine(37) in tRNA + S-adenosyl-L-homocysteine + 5'-deoxyadenosine + L-methionine ⇌ 2 reduced [2Fe-2S]-[ferredoxin] + adenosine(37) in tRNA + 2 (S)-S-adenosyl-L-methionine  (generic compartment 1)
   Genes: rlmN;aq_416

16. mnxr166489, EC 2.5.1.75
   adenosine(37) in tRNA + dimethylallyl diphosphate ⇌ N(6)-dimethylallyladenosine(37) in tRNA + diphosphate  (generic compartment 1)
   Genes: miaA;aq_1067

17. mnxr167258, EC 2.8.4.3
   N(6)-dimethylallyladenosine(37) in tRNA + [sulfur carrier]-SH + 2 (S)-S-adenosyl-L-methionine + AH2 ⇌ 2-methylsulfanyl-N(6)-dimethylallyladenosine(37) in tRNA + [sulfur carrier]-H + S-adenosyl-L-homocysteine + 5'-deoxyadenosine + A + L-methionine  (generic compartment 1)
   Genes: miaB;aq_284

18. mnxr167260, EC 2.8.4.5
   N(6)-L-threonylcarbamoyladenosine(37) in tRNA + [sulfur carrier]-SH + 2 (S)-S-adenosyl-L-methionine + AH2 ⇌ 2-methylsulfanyl-N(6)-L-threonylcarbamoyladenosine(37) in tRNA + [sulfur carrier]-H + S-adenosyl-L-homocysteine + 5'-deoxyadenosine + A + L-methionine  (generic compartment 1)
   Genes: mtaB;aq_474

19. mnxr167263, EC 2.8.4.4
   3-methylsulfanyl-L-aspartate(89)-[ribosomal protein uS12]-hydrogen + [sulfur carrier]-H + S-adenosyl-L-homocysteine + 5'-deoxyadenosine + A + L-methionine ⇌ L-aspartate(89)-[ribosomal protein uS12]-hydrogen + [sulfur carrier]-SH + 2 (S)-S-adenosyl-L-methionine + AH2  (generic compartment 1)
   Genes: rimO;aq_849

20. mnxr166032, EC 2.1.1.182
   adenosine(1518)/adenosine(1519) in 16S rRNA + 4 (S)-S-adenosyl-L-methionine ⇌ N(6)-dimethyladenosine(1518)/N(6)-dimethyladenosine(1519) in 16S rRNA + 4 S-adenosyl-L-homocysteine  (generic compartment 1)
   Genes: rsmA;ksgA;aq_1816

21. mnxr106426, EC 3.5.4.28
   S-adenosyl-L-homocysteine + H(+) + H2O ⇌ S-inosyl-L-homocysteine + NH4(+)  (generic compartment 1)
   Genes: mtaD;aq_587

22. mnxr168284, EC 3.5.4.33
   adenosine(34) in tRNA + H2O ⇌ inosine(34) in tRNA + NH4(+)  (generic compartment 1)
   Genes: tadA;aq_903

23. mnxr166067, EC 2.1.1.34
   guanosine(18) in tRNA + (S)-S-adenosyl-L-methionine ⇌ 2'-O-methylguanosine(18) in tRNA + S-adenosyl-L-homocysteine  (generic compartment 1)
   Genes: trmH;spoU;aq_1661

24. mnxr167225, EC 2.1.1.228
   guanosine(37) in tRNA + (S)-S-adenosyl-L-methionine ⇌ N(1)-methylguanosine(37) in tRNA + S-adenosyl-L-homocysteine  (generic compartment 1)
   Genes: trmD;aq_1489

25. mnxr168206, EC 2.1.1.33
   N(7)-methylguanosine(46) in tRNA + S-adenosyl-L-homocysteine ⇌ guanosine(46) in tRNA + (S)-S-adenosyl-L-methionine  (generic compartment 1)
   Genes: trmB;aq_065

26. mnxr166753, EC 2.4.99.17
   7-aminomethyl-7-carbaguanosine(34) in tRNA + (S)-S-adenosyl-L-methionine ⇌ epoxyqueuosine(34) in tRNA + adenine + L-methionine  (generic compartment 1)
   Genes: queA;aq_894

27. mnxr165600, EC 6.1.1.10
   tRNA(Met) + ATP + L-methionine ⇌ diphosphate + AMP + L-Methionyl-tRNA (Met)  (generic compartment 1)
   Genes: metG;aq_1257

28. mnxr169382, EC 4.1.99.22
   (8S)-3',8-cyclo-7,8-dihydroguanosine 5'-triphosphate + 5'-deoxyadenosine + A + L-methionine ⇌ (S)-S-adenosyl-L-methionine + GTP + AH2  (generic compartment 1)
   Genes: moaA;aq_2183

29. mnxr168236, EC 2.1.1.297
   L-glutaminyl-[peptide chain release factor] + (S)-S-adenosyl-L-methionine ⇌ N(5)-methyl-L-glutaminyl-[peptide chain release factor] + S-adenosyl-L-homocysteine  (generic compartment 1)
   Genes: prmC;hemK;aq_099

30. mnxr168242, EC 2.1.1.193
   N(3)-methyluridine(1498) in 16S rRNA + S-adenosyl-L-homocysteine ⇌ uridine(1498) in 16S rRNA + (S)-S-adenosyl-L-methionine  (generic compartment 1)
   Genes: rsmE;aq_165

31. mnxr168244, EC 2.1.1.199
   cytidine(1402) in 16S rRNA + (S)-S-adenosyl-L-methionine ⇌ N(4)-methylcytidine(1402) in 16S rRNA + S-adenosyl-L-homocysteine  (generic compartment 1)
   Genes: rsmH;mraW;aq_1875

32. mnxr168276, EC 2.1.1.215
   guanosine(26)/guanosine(27) in tRNA + 4 (S)-S-adenosyl-L-methionine ⇌ N(2)-dimethylguanosine(26)/N(2)-dimethylguanosine(27) in tRNA + 4 S-adenosyl-L-homocysteine  (generic compartment 1)
   Genes: trm1;aq_841

33. mnxr168982, EC 2.8.1.13
   L-cysteinyl-[protein] + 2-thiouridine(34) in tRNA + diphosphate + A + AMP ⇌ S-sulfanyl-L-cysteinyl-[protein] + uridine(34) in tRNA + AH2 + ATP  (generic compartment 1)
   Genes: mnmA;trmU;aq_1224

34. mnxr167256, EC 2.3.1.234
   adenosine(37) in tRNA + L-threonylcarbamoyladenylate ⇌ N(6)-L-threonylcarbamoyladenosine(37) in tRNA + AMP  (generic compartment 1)
   Genes: tsaD;gcp;aq_801

35. mnxr168366, EC 1.17.7.3
   reduced + 2-C-methyl-D-erythritol 2,4-cyclic diphosphate ⇌ oxidized + (2E)-4-hydroxy-3-methylbut-2-enyl diphosphate + H2O  (generic compartment 1)
   Genes: ispG;gcpE;aq_1540

36. mnxr170285
   a uridine in tRNA + NADH ⇌ a 5,6-dihydrouridine in tRNA + NAD(+)  (generic compartment 1)
   Genes: dus;aq_1598

37. mnxr166286
   a uridine in tRNA + NADPH ⇌ a 5,6-dihydrouridine in tRNA + NADP(+)  (generic compartment 1)
   Genes: dus;aq_1598

38. mnxr165528, EC 1.2.1.70
   tRNA(Glu) + (S)-4-amino-5-oxopentanoate + NADP(+) ⇌ L-Glutamyl-tRNA(Glu) + NADPH  (generic compartment 1)
   Genes: hemA;aq_1279

39. mnxr166281, EC 6.1.1.17
   tRNA(Glu) + ATP + L-glutamate ⇌ diphosphate + AMP + L-Glutamyl-tRNA(Glu)  (generic compartment 1)
   Genes: gltX;aq_1221

40. mnxr165875, EC 1.1.1.100
   a 3-oxoacyl-[ACP] + NADPH ⇌ a (3R)-hydroxyacyl-[ACP] + NADP(+)  (generic compartment 1)
   Genes: fabG;aq_1716

41. mnxr165582, EC 4.2.1.59
   a (2E)-enoyl-[ACP] + H2O ⇌ a (3R)-hydroxyacyl-[ACP]  (generic compartment 1)
   Genes: fabZ;aq_056

42. mnxr170150
   holo-[ACP] + a UDP-2-N,3-O-bis[(3R)-3-hydroxyacyl]-alpha-D-glucosamine ⇌ a (3R)-hydroxyacyl-[ACP] + a UDP-3-O-[(3R)-3-hydroxyacyl]-alpha-D-glucosamine  (generic compartment 1)
   Genes: lpxD;aq_538

43. mnxr166087, EC 1.8.1.9
   [thioredoxin]-dithiol + NADP(+) ⇌ [thioredoxin]-disulfide + NADPH  (generic compartment 1)
   Genes: trxB;aq_500

44. mnxr166263, EC 1.17.4.1
   [thioredoxin]-dithiol + a ribonucleoside 5'-diphosphate ⇌ [thioredoxin]-disulfide + a 2'-deoxyribonucleoside 5'-diphosphate + H2O  (generic compartment 1)
   Genes: nrdA;aq_094 or nrdB;aq_1505

45. mnxr171840, EC 1.11.1.24
   [thioredoxin]-dithiol + a hydroperoxide ⇌ [thioredoxin]-disulfide + a ribonucleoside + H2O  (generic compartment 1)
   Genes: aq_858 or tpx;aq_488

46. mnxr168549, EC 2.7.4.6
   ATP + a 2'-deoxyribonucleoside 5'-diphosphate ⇌ ADP + a 2'-deoxyribonucleoside 5'-triphosphate  (generic compartment 1)
   Genes: ndk;aq_1590

47. mnxr166212, EC 2.7.7.31, 2.7.7.49, 2.7.7.7
   DNA(n) + a 2'-deoxyribonucleoside 5'-triphosphate ⇌ DNA(n+1) + diphosphate  (generic compartment 1)
   Genes: polA;aq_1967 or dnaE;aq_1008 or dnaQ;aq_932

48. mnxr149878, EC 3.1.3.25
   myo-inositol + phosphate ⇌ a myo-inositol phosphate + H2O  (generic compartment 1)
   Genes: suhB;imp2;aq_1983

49. mnxr165396, EC 6.1.1.1
   tRNA(Tyr) + ATP + L-tyrosine ⇌ diphosphate + AMP + L-Tyrosyl-tRNA(Tyr)  (generic compartment 1)
   Genes: tyrS;aq_1751

50. mnxr165425, EC 6.1.1.9
   tRNA(Val) + L-valine + ATP ⇌ diphosphate + AMP + L-Valyl-tRNA(Val)  (generic compartment 1)
   Genes: valS;aq_1413

51. mnxr165442, EC 6.1.1.5
   tRNA(Ile) + ATP + L-isoleucine ⇌ diphosphate + AMP + L-Isoleucyl-tRNA(Ile)  (generic compartment 1)
   Genes: ileS;aq_305

52. mnxr165482, EC 6.1.1.4
   tRNA(Leu) + L-leucine + ATP ⇌ diphosphate + AMP + L-Leucyl-tRNA(Leu)  (generic compartment 1)
   Genes: leuS;aq_351 or leuS';aq_1770

53. mnxr165490, EC 5.3.1.9
   aldehydo-D-glucose 6-phosphate ⇌ keto-D-fructose 6-phosphate  (generic compartment 1)
   Genes: aq_750

54. mnxr165492, EC 3.1.4.58
   RNA(n)-2',3'-cyclic phosphate + H2O ⇌ RNA(n)-2'- phosphate  (generic compartment 1)
   Genes: aq_768

55. mnxr165509, EC 2.3.1.180
   3-oxobutanoyl-[ACP] + CO2 + CoA ⇌ acetyl-CoA + carboxyacetyl-[acyl-carrier protein]  (generic compartment 1)
   Genes: fabH;aq_1099

56. mnxr170349, EC 2.1.3.15
   N(6)-biotinyl-L-lysyl-[protein] + malonyl-CoA ⇌ N(6)-carboxybiotinyl-L-lysyl-[protein] + acetyl-CoA  (generic compartment 1)
   Genes: accA;aq_1206

57. mnxr165522, EC 6.1.1.11
   tRNA(Ser) + ATP + L-serine ⇌ L-seryl-tRNA(Ser) + diphosphate + AMP  (generic compartment 1)
   Genes: serS;aq_298

58. mnxr165531, EC 3.1.1.45
   maleylacetate + H(+) ⇌ 2-(5-oxo-2,5-dihydrofuran-2-ylidene)acetate + H2O  (generic compartment 1)
   Genes: aq_1997

59. mnxr165636, EC 2.3.1.129
   (3R)-hydroxytetradecanoyl-[ACP] + UDP-N-acetyl-alpha-D-glucosamine ⇌ holo-[ACP] + UDP-3-O-[(3R)-3-hydroxytetradecanoyl]-N-acetyl-alpha-D-glucosamine  (generic compartment 1)
   Genes: lpxA;aq_604

60. mnxr165507, EC 2.7.8.7
   holo-[ACP] + adenosine 3',5'-bisphosphate ⇌ apo-[ACP] + CoA  (generic compartment 1)
   Genes: acpS;aq_813

61. mnxr168152, EC 2.3.1.47
   holo-[ACP] + CO2 + (S)-8-amino-7-oxononanoate ⇌ 6-carboxyhexanoyl-[ACP] + L-alanine  (generic compartment 1)
   Genes: bioF;aq_626

62. mnxr165537, EC 6.1.1.7
   tRNA(Ala) + L-alanine + ATP ⇌ diphosphate + AMP + L-Alanyl-tRNA(Ala)  (generic compartment 1)
   Genes: alaS;aq_1293

63. mnxr168153, EC 2.3.1.274
   a fatty acyl-[ACP] + phosphate ⇌ holo-[ACP] + an acyl phosphate  (generic compartment 1)
   Genes: plsX;aq_1101

64. mnxr165638, EC 3.1.1.96
   tRNA + a D-alpha-amino acid ⇌ a D-aminoacyl-tRNA + H2O  (generic compartment 1)
   Genes: dtd;aq_428

65. mnxr165659, EC 6.1.1.15
   tRNA(Pro) + L-proline + ATP ⇌ diphosphate + AMP + L-Prolyl-tRNA(Pro)  (generic compartment 1)
   Genes: proS;aq_365

66. mnxr165672, EC 6.3.5.6
   L-aspartyl-tRNA(Asn) + L-glutamine + ATP + H2O ⇌ ADP + L-glutamate + L-Asparaginyl-tRNA(Asn) + phosphate  (generic compartment 1)
   Genes: gatB;aq_461 or gatC;aq_2149

67. mnxr165884, EC 6.3.5.7
   L-glutamyl-tRNA(Gln) + L-glutamine + ATP + H2O ⇌ ADP + L-glutamate + L-Glutaminyl-tRNA(Gln) + phosphate  (generic compartment 1)
   Genes: gatA;aq_247 or gatB;aq_461 or gatC;aq_2149

68. mnxr165788, EC 2.7.7.41
   CTP + a 1,2-diacyl-sn-glycero-3-phosphate ⇌ a CDP-1,2-diacyl-sn-glycerol + diphosphate  (generic compartment 1)
   Genes: cdsA;cds;aq_1249

69. mnxr189950, EC 2.7.8.5
   CMP + 1,2-diacyl-sn-glycero-3-phospho-(1'-sn-glycero-3'-phosphate) ⇌ a CDP-1,2-diacyl-sn-glycerol + sn-glycerol 3-phosphate  (generic compartment 1)
   Genes: pgsA;aq_2154

70. mnxr165870, EC 6.1.1.21
   tRNA(His) + L-histidine + ATP ⇌ diphosphate + AMP + L-Histidyl-tRNA(His)  (generic compartment 1)
   Genes: hisS;aq_122

71. mnxr165903, EC 6.1.1.16
   tRNA(Cys) + ATP + L-cysteine ⇌ diphosphate + AMP + L-Cysteinyl-tRNA(Cys)  (generic compartment 1)
   Genes: cysS;aq_1068

72. mnxr165934, EC 2.4.1.21
   [(1->4)-alpha-D-glucosyl](n) + ADP-alpha-D-glucose ⇌ [(1->4)-alpha-D-glucosyl](n+1) + ADP  (generic compartment 1)
   Genes: glgA;aq_721

73. mnxr165943, EC 6.1.1.23
   tRNA(Asx) + L-aspartate + ATP ⇌ L-aspartyl-tRNA(Asx) + diphosphate + AMP  (generic compartment 1)
   Genes: aspS;aq_1677

74. mnxr165949, EC 4.1.99.12
   D-ribulose 5-phosphate ⇌ H(+) + (2S)-2-hydroxy-3-oxobutyl phosphate + formate  (generic compartment 1)
   Genes: ribBA;ribA;aq_350

75. mnxr166461, EC 2.5.1.78
   6,7-dimethyl-8-(1-D-ribityl)lumazine + H(+) + phosphate + 2 H2O ⇌ (2S)-2-hydroxy-3-oxobutyl phosphate + 5-amino-6-(D-ribitylamino)uracil  (generic compartment 1)
   Genes: ribH;aq_132

76. mnxr166349, EC 3.5.1.88
   N-terminal N-formyl-L-methionyl-[peptide] + H2O ⇌ N-terminal L-methionyl-[peptide] + formate  (generic compartment 1)
   Genes: def;aq_579

77. mnxr166021, EC 6.1.1.20
   tRNA(Phe) + ATP + L-phenylalanine ⇌ diphosphate + AMP + L-Phenylalanyl-tRNA(Phe)  (generic compartment 1)
   Genes: pheS;aq_953 or pheT;aq_1730

78. mnxr166047, EC 2.4.2.1
   alpha-D-ribose 1-phosphate + a purine nucleobase ⇌ a purine D-ribonucleoside + phosphate  (generic compartment 1)
   Genes: aq_568

79. mnxr166084, EC 6.1.1.19
   tRNA(Arg) + ATP + L-arginine ⇌ diphosphate + AMP + L-Arginyl-tRNA(Arg)  (generic compartment 1)
   Genes: argS;aq_923

80. mnxr166108, EC 6.1.1.6
   L-lysyl-tRNA(Lys) + diphosphate + AMP ⇌ tRNA(Lys) + L-lysine + ATP  (generic compartment 1)
   Genes: lysS;aq_1202

81. mnxr168393, EC 6.3.4.19
   cytidine(34) in tRNA(Ile2) + L-lysine + ATP ⇌ lysidine(34) in tRNA(Ile2) + diphosphate + AMP  (generic compartment 1)
   Genes: tilS;aq_1887

82. mnxr166205, EC 5.4.99.12
   uridine(38/39/40) in tRNA ⇌ pseudouridine(38/39/40) in tRNA  (generic compartment 1)
   Genes: truA;aq_749

83. mnxr166276, EC 2.7.7.38
   CTP + 3-deoxy-alpha-D-manno-oct-2-ulosonate ⇌ CMP-3-deoxy-beta-D-manno-octulosonate + diphosphate  (generic compartment 1)
   Genes: kdsB;aq_692

84. mnxr166295, EC 2.4.1.129
   [GlcNAc-(1->4)-Mur2Ac(oyl-L-Ala-gamma-D-Glu-L-Lys-D-Ala-D-Ala)](n)-di-trans,octa-cis-undecaprenyl diphosphate + beta-D-GlcNAc-(1->4)-Mur2Ac(oyl-L-Ala-gamma-D-Glu-L-Lys-D-Ala-D-Ala)-di-trans,octa-cis-undecaprenyl diphosphate ⇌ [GlcNAc-(1->4)-Mur2Ac(oyl-L-Ala-gamma-D-Glu-L-Lys-D-Ala-D-Ala)](n+1)-di-trans-octa-cis-undecaprenyl diphosphate + di-trans,octa-cis-undecaprenyl diphosphate  (generic compartment 1)
   Genes: mrcA;ponA;aq_624

85. mnxr166311, EC 6.5.1.4
   (RNA)-3'-(3'-phosphooxy-ribonucleotide) + ATP ⇌ (RNA)-3'-(2',3'-cyclophosphooxy)-ribonucleotide + diphosphate + AMP  (generic compartment 1)
   Genes: rtcA;aq_642

86. mnxr166322, EC 6.1.1.2
   tRNA(Trp) + ATP + L-tryptophan ⇌ diphosphate + AMP + L-Tryptophanyl-tRNA(Trp)  (generic compartment 1)
   Genes: trpS;aq_992

87. mnxr166324, EC 2.4.2.29
   guanosine(34) in tRNA + 7-aminomethyl-7-carbaguanine ⇌ 7-aminomethyl-7-carbaguanosine(34) in tRNA + guanine  (generic compartment 1)
   Genes: tgt;aq_1308

88. mnxr166363, EC 6.1.1.3
   tRNA(Thr) + L-threonine + ATP ⇌ diphosphate + AMP + L-Threonyl-tRNA(Thr)  (generic compartment 1)
   Genes: thrS;aq_1667

89. mnxr166478, EC 2.8.1.10
   [sulfur-carrier protein ThiS]-C-terminal Gly-NH-CH2-C(O)SH + 2-iminoacetate + 1-deoxy-D-xylulose 5-phosphate ⇌ [sulfur-carrier protein ThiS]-C-terminal Gly-Gly + 2-[(2R,5Z)-2-carboxy-4-methylthiazol-5(2H)-ylidene]ethyl phosphate + 2 H2O  (generic compartment 1)
   Genes: thiG;aq_2178

90. mnxr166479, EC 2.8.1.12
   2 [molybdopterin-synthase sulfur-carrier protein]-C-terminal Gly-NH-CH2-C(O)SH + cyclic pyranopterin phosphate + H2O ⇌ 2 [molybdopterin-synthase sulfur-carrier protein]-C-terminal Gly-Gly + molybdopterin  (generic compartment 1)
   Genes: moaE;aq_2181

91. mnxr166509, EC 5.3.1.28
   D-glycero-alpha-D-manno-heptose 7-phosphate + D-glycero-beta-D-manno-heptose 7-phosphate ⇌ 2 D-sedoheptulose 7-phosphate  (generic compartment 1)
   Genes: gmhA;aq_908

92. mnxr167371, EC 2.5.1.129
   dimethylallyl phosphate + FMNH2 ⇌ prenyl-FMNH2 + phosphate  (generic compartment 1)
   Genes: ubiX;aq_528

93. mnxr168046, EC 2.4.1.1
   [(1->4)-alpha-D-glucosyl](n) + phosphate ⇌ [(1->4)-alpha-D-glucosyl](n-1) + alpha-D-glucose 1-phosphate  (generic compartment 1)
   Genes: glgP;aq_717

94. mnxr168179, EC 5.4.99.25
   uridine(55) in tRNA ⇌ pseudouridine(55) in tRNA  (generic compartment 1)
   Genes: truB;aq_705

95. mnxr168181, EC 5.4.99.27
   uridine(13) in tRNA ⇌ pseudouridine(13) in tRNA  (generic compartment 1)
   Genes: truD;aq_1723

96. mnxr168189, EC 6.1.1.11
   tRNA(Sec) + ATP + L-serine ⇌ L-seryl-tRNA(Sec) + diphosphate + AMP  (generic compartment 1)
   Genes: serS;aq_298

97. mnxr166232, EC 2.9.1.1
   L-seryl-tRNA(Sec) + selenophosphate ⇌ L-Selenocysteinyl-tRNA(Sec) + phosphate  (generic compartment 1)
   Genes: selA;aq_1031

98. mnxr169169, EC 2.3.1.269
   N-terminal S-1,2-diacyl-sn-glyceryl-L-cysteinyl-[lipoprotein] + a glycerophospholipid ⇌ N-acyl-S-1,2-diacyl-sn-glyceryl-L-cysteinyl-[lipoprotein] + a 2-acyl-sn-glycero-3-phospholipid  (generic compartment 1)
   Genes: lnt;aq_819

99. mnxr169196
   a uridine in RNA ⇌ a pseudouridine in RNA  (generic compartment 1)
   Genes: aq_1464 or aq_1758 or aq_554

100. mnxr170128, EC 3.1.1.96
   glycyl-tRNA(Ala) + H2O ⇌ tRNA(Ala) + glycine  (generic compartment 1)
   Genes: dtd;aq_428

101. mnxr165773, EC 6.1.1.14
   tRNA(Gly) + glycine + ATP ⇌ diphosphate + AMP + Glycyl-tRNA(Gly)  (generic compartment 1)
   Genes: glyQ;aq_945 or glyS;aq_2141

102. mnxr166338, EC 1.4.4.2
   N(6)-lipoyl-L-lysyl-[glycine-cleavage complex H protein] + glycine ⇌ (R)-N(6)-(S(8)-aminomethyldihydrolipoyl)-L-lysyl-[glycine-cleavage complex H protein] + CO2  (generic compartment 1)
   Genes: gcvPA;gcsP2;aq_1109 or gcvPB;gcsP1;aq_1903

103. mnxr170254, EC 2.7.7.n1
   L-tyrosyl-[protein] + ATP ⇌ O-(5'-adenylyl)-L-tyrosyl-[protein] + diphosphate  (generic compartment 1)
   Genes: aq_aa38

104. mnxr170255, EC 2.7.7.n1
   L-threonyl-[protein] + ATP ⇌ 3-O-(5'-adenylyl)-L-threonyl-[protein] + diphosphate  (generic compartment 1)
   Genes: aq_aa38

105. mnxr170284, EC 3.1.1.29
   tRNA + an N-acyl-L-amino acid ⇌ N-acyl-L-alpha-aminoacyl-tRNA + H2O  (generic compartment 1)
   Genes: pth;aq_346

106. mnxr170772, EC 2.5.1.145
   L-cysteinyl-[prolipoprotein] + 1,2-diacyl-sn-glycero-3-phospho-(1'-sn-glycerol) ⇌ S-1,2-diacyl-sn-glyceryl-L-cysteinyl-[prolipoprotein] + sn-glycerol 1-phosphate  (generic compartment 1)
   Genes: lgt;aq_270

107. mnxr171246, EC 2.4.1.361
   2 GDP + 2 H(+) + 2-O-(beta-D-mannosyl-(1->2)-beta-D-mannosyl)-bis(myo-inositol) 1,3'-phosphate ⇌ 2 GDP-alpha-D-mannose + bis(myo-inositol) 1,3'-phosphate  (generic compartment 1)
   Genes: mds;aq_1141

108. mnxr171247
   GDP + H(+) + 2-O-(beta-D-mannosyl)-bis(myo-inositol) 1,3'-phosphate ⇌ GDP-alpha-D-mannose + bis(myo-inositol) 1,3'-phosphate  (generic compartment 1)
   Genes: mds;aq_1141

109. mnxr171248
   GDP + H(+) + 2-O-(beta-D-mannosyl-(1->2)-beta-D-mannosyl)-bis(myo-inositol) 1,3'-phosphate ⇌ GDP-alpha-D-mannose + 2-O-(beta-D-mannosyl)-bis(myo-inositol) 1,3'-phosphate  (generic compartment 1)
   Genes: mds;aq_1141

110. mnxr171419
   a tRNA precursor + 2 CTP ⇌ a tRNA with a 3' CC end + 2 diphosphate  (generic compartment 1)
   Genes: aq_2158

111. mnxr171420
   a tRNA with a 3' CCA end + diphosphate ⇌ a tRNA with a 3' CC end + ATP  (generic compartment 1)
   Genes: aq_411

112. mnxr194631, EC 4.2.99.18
   phospho-5'-(DNA) + (DNA)-3'-(deoxyribonucleoside 5'-phosphate)-(2,3-dehydro-2,3-deoxyribose 5'-phosphate) ⇌ (DNA)-(deoxyribonucleoside 5'-phosphate)-(deoxyribose 5'-phosphate)-(deoxyribonucleoside 5'-phosphate)  (generic compartment 1)
   Genes: ogg;aq_251

113. reac80699395
   [protein]-peptidylproline (omega=0) ⇌ [protein]-peptidylproline (omega=180)  (generic compartment 1)
   Genes: tig;aq_1340

114. mnxr165416, EC 2.7.7.56
   tRNA(n) + a ribonucleoside 5'-diphosphate ⇌ tRNA(n+1) + phosphate  (generic compartment 1)
   Genes: rph;rnpH;aq_924

115. mnxr165929, EC 2.7.4.6
   ATP + a ribonucleoside 5'-diphosphate ⇌ ADP + a ribonucleoside 5'-triphosphate  (generic compartment 1)
   Genes: ndk;aq_1590

116. mnxr166137, EC 2.7.7.48, 2.7.7.6
   RNA(n) + a ribonucleoside 5'-triphosphate ⇌ RNA(n+1) + diphosphate  (generic compartment 1)
   Genes: rpoA;aq_070 or rpoB;aq_1939 or rpoC;aq_1945 or rpoZ;aq_183.1;aq_183A

117. mnxr166188, EC 2.7.7.8
   RNA(n) + a ribonucleoside 5'-diphosphate ⇌ RNA(n+1) + phosphate  (generic compartment 1)
   Genes: pnp;aq_221

118. mnxr166293, EC 3.6.1.15
   a ribonucleoside 5'-triphosphate + H2O ⇌ a ribonucleoside 5'-diphosphate + phosphate  (generic compartment 1)
   Genes: aq_1292

Genes: mtaD;aq_587, leuB;aq_244, leuC;aq_940, leuD;aq_1398, suhB;imp2;aq_1983, tyrS;aq_1751, fabI;aq_1552, rph;rnpH;aq_924, valS;aq_1413, ileS;aq_305, leuS;aq_351, leuS';aq_1770, aq_750, aq_768, acpS;aq_813, fabH;aq_1099, serS;aq_298, hemA;aq_1279, aq_1997, alaS;aq_1293, fabZ;aq_056, metG;aq_1257, lpxA;aq_604, dtd;aq_428, proS;aq_365, gatB;aq_461, gatC;aq_2149, glyQ;aq_945, glyS;aq_2141, cdsA;cds;aq_1249, lipA;aq_1355, trmFO;gid;gidA2;aq_691, gcvT;aq_1458, hisS;aq_122, fabG;aq_1716, gatA;aq_247, cysS;aq_1068, ndk;aq_1590, glgA;aq_721, aspS;aq_1677, ribBA;ribA;aq_350, pheS;aq_953, pheT;aq_1730, rsmA;ksgA;aq_1816, aq_568, trmH;spoU;aq_1661, argS;aq_923, trxB;aq_500, lysS;aq_1202, rpoA;aq_070, rpoB;aq_1939, rpoC;aq_1945, rpoZ;aq_183.1;aq_183A, bioB;aq_975, pnp;aq_221, truA;aq_749, polA;aq_1967, dnaE;aq_1008, dnaQ;aq_932, selA;aq_1031, nrdA;aq_094, nrdB;aq_1505, kdsB;aq_692, gltX;aq_1221, dus;aq_1598, aq_1292, mrcA;ponA;aq_624, rtcA;aq_642, trpS;aq_992, tgt;aq_1308, gcvPA;gcsP2;aq_1109, gcvPB;gcsP1;aq_1903, fmt;aq_2131, def;aq_579, ispH;lytB;aq_1739, thrS;aq_1667, ribH;aq_132, thiG;aq_2178, moaE;aq_2181, miaA;aq_1067, gmhA;aq_908, queA;aq_894, trmD;aq_1489, tsaD;gcp;aq_801, miaB;aq_284, mtaB;aq_474, rimO;aq_849, ubiX;aq_528, glgP;aq_717, bioF;aq_626, plsX;aq_1101, truB;aq_705, truD;aq_1723, trmB;aq_065, prmC;hemK;aq_099, rlmN;aq_416, rsmE;aq_165, rsmH;mraW;aq_1875, trm1;aq_841, tadA;aq_903, ispG;gcpE;aq_1540, cobB;aq_2170, tilS;aq_1887, mnmA;trmU;aq_1224, lnt;aq_819, aq_1464, aq_1758, aq_554, moaA;aq_2183, lpxD;aq_538, prmA;aq_2102, aq_aa38, pth;aq_346, accA;aq_1206, lgt;aq_270, mds;aq_1141, aq_2158, aq_411, aq_858, tpx;aq_488, pgsA;aq_2154, ogg;aq_251, tig;aq_1340